Tyrosine, Tryptophan, and Phenylalanine Metabolism in Adlercreutzia equolifaciens DSM 19450
Subsystem of EMBL GEMs Adlercreutzia equolifaciens DSM 19450, a genome-scale metabolic model of Adlercreutzia equolifaciens DSM 19450. It holds 21 reactions and 22 genes.
The model file names no subsystems; reactions are grouped by the subsystem or pathway that their identifiers have in BiGG, VMH, KEGG or MetaCyc, so a group may be only a fragment of its pathway.

reaction | equation | compartment | EC | gene rule | PMID
Anthranilate phosphoribosyltransferase | Anthranilate + 5-Phospho-alpha-D-ribose 1-diphosphate -> Diphosphate + N-(5-Phospho-D-ribosyl)anthranilate | cytosol | 2.4.2.18 | - | -
Phosphoribosylanthranilate isomerase (irreversible) | N-(5-Phospho-D-ribosyl)anthranilate -> 1-(2-Carboxyphenylamino)-1-deoxy-D-ribulose 5-phosphate | cytosol | 5.3.1.24 | - | -
Indole-3-glycerol-phosphate synthase | 1-(2-Carboxyphenylamino)-1-deoxy-D-ribulose 5-phosphate + H+ -> C'-(3-Indolyl)-glycerol 3-phosphate + CO2 + H2O | cytosol | 4.1.1.48 | - | -
Tryptophan synthase (indoleglycerol phosphate) | C'-(3-Indolyl)-glycerol 3-phosphate + L-Serine -> Glyceraldehyde 3-phosphate + H2O + L-Tryptophan | cytosol | 4.2.1.20 | - | -
3-deoxy-D-arabino-heptulosonate 7-phosphate synthetase | D-Erythrose 4-phosphate + H2O + Phosphoenolpyruvate -> 2-Dehydro-3-deoxy-D-arabino-heptonate 7-phosphate + Phosphate | cytosol | 2.5.1.54 | aroF [WP_022739333_1] | -
3-dehydroquinate synthase | 2-Dehydro-3-deoxy-D-arabino-heptonate 7-phosphate -> 3-Dehydroquinate + Phosphate | cytosol | 4.2.3.4 | aroB [WP_022739450_1] | -
3-dehydroquinate dehydratase, irreversible | 3-Dehydroquinate -> 3-Dehydroshikimate + H2O | cytosol | 4.2.1.10 | aroQ [WP_041714943_1] | -
Shikimate dehydrogenase | 3-Dehydroshikimate + H+ + NADPH <-> NADP+ + Shikimate | cytosol | 1.1.1.282 | WP_084280377.1 | -
Shikimate kinase | ATP + Shikimate -> ADP + H+ + Shikimate 5-phosphate | cytosol | 2.7.1.71 | AEQU_RS00690 [WP_022738346_1] or WP_022739449.1 | -
3-phosphoshikimate 1-carboxyvinyltransferase | Phosphoenolpyruvate + Shikimate 5-phosphate <-> 5-O-(1-Carboxyvinyl)-3-phosphoshikimate + Phosphate | cytosol | 2.5.1.19 | aroA [WP_022739673_1] | -
Chorismate synthase | 5-O-(1-Carboxyvinyl)-3-phosphoshikimate -> Chorismate + Phosphate | cytosol | 4.2.3.5 | aroC [WP_022739448_1] | -
Chorismate mutase | Chorismate -> Prephenate | cytosol | 5.4.99.5 | AEQU_RS02420 [WP_022739332_1] or aroF [WP_022739333_1] or pheA [WP_022740098_1] | -
Prephenate dehydrogenase | NAD+ + Prephenate -> 3-(4-Hydroxyphenyl)pyruvate + CO2 + NADH | cytosol | 1.3.1.12 | AEQU_RS04130 [WP_022739672_1] or aroA [WP_022739673_1] | -
Indolepyruvate ferredoxin oxidoreductase (hydroxyphenylpyvurate) | 3-(4-Hydroxyphenyl)pyruvate + CoA + Ferredoxin (oxidized form 4:2) <-> CO2 + H+ + 4 Hydroxyphenylacetyl CoA C29H42N7O18P3S + Ferredoxin (reduced form 4:2) | cytosol | - | AEQU_RS05270 [WP_022739891_1] and AEQU_RS05275 [WP_022739892_1] | -
Indolepyruvate ferredoxin oxidoreductase (phenylpyvurate) | CoA + Phenylpyruvate + Ferredoxin (oxidized form 4:2) <-> CO2 + H+ + Phenylacetyl-CoA + Ferredoxin (reduced form 4:2) | cytosol | - | AEQU_RS05270 [WP_022739891_1] and AEQU_RS05275 [WP_022739892_1] | -
Indolepyruvate ferredoxin oxidoreductase | CoA + Indolepyruvate + Ferredoxin (oxidized form 4:2) <-> CO2 + H+ + Ferredoxin (reduced form 4:2) + S-2-(indol-3-yl)acetyl-CoA | cytosol | - | AEQU_RS05270 [WP_022739891_1] and AEQU_RS05275 [WP_022739892_1] | -
Tyrosine transaminase | 2-Oxoglutarate + L-Tyrosine <-> 3-(4-Hydroxyphenyl)pyruvate + L-Glutamate | cytosol | 2.6.1.1, 2.6.1.5, 2.6.1.57 | AEQU_RS01960 [WP_022739245_1] or AEQU_RS02095 [WP_022739272_1] or AEQU_RS03440 [WP_022739536_1] or AEQU_RS10475 [WP_022741296_1] or WP_041714734.1 or WP_051353365.1 or WP_070098417.1 | -
Phenylalanine transaminase | 2-Oxoglutarate + L-Phenylalanine <-> L-Glutamate + Phenylpyruvate | cytosol | 2.6.1.9 | AEQU_RS01960 [WP_022739245_1] or AEQU_RS02095 [WP_022739272_1] or AEQU_RS03440 [WP_022739536_1] or AEQU_RS09595 [WP_022740833_1] or AEQU_RS10120 [WP_022741101_1] or AEQU_RS10475 [WP_022741296_1] or WP_041714734.1 or WP_051353365.1 or WP_070098417.1 | -
Prephenate dehydratase | H+ + Prephenate -> CO2 + H2O + Phenylpyruvate | cytosol | 4.2.1.91 | AEQU_RS02420 [WP_022739332_1] or pheA [WP_022740098_1] | -
Quinate dehydrogenase | NAD+ + Quinate <-> 3-Dehydroquinate + 2 H+ + NADH | cytosol | 1.1.1.282 | WP_084280377.1 | -
Indole 3 pyruvate decarboxylase | H+ + Indolepyruvate <-> CO2 + Indole 3 acetaldehyde | cytosol | 4.1.1.74 | - | -

Genes: AEQU_RS02420, aroF, pheA, aroC, aroB, aroQ, AEQU_RS05270, AEQU_RS05275, AEQU_RS01960, AEQU_RS02095, AEQU_RS03440, AEQU_RS09595, AEQU_RS10120, AEQU_RS10475, WP_041714734.1, WP_051353365.1, WP_070098417.1, AEQU_RS04130, aroA, WP_084280377.1, AEQU_RS00690, WP_022739449.1